Organism: Bos taurus
Category: Metabolic

Description
A triglyceride (TG, triacylglycerol, TAG, or triacylglyceride) is an ester derived from glycerol and three fatty acids. Triglycerides are the main constituents of body fat in humans and other animals, as well as vegetable fat. They are also present in the blood to enable the bidirectional transference of adipose fat and blood glucose from the liver, and are a major component of human skin oils (Wikipedia). De novo biosynthesis of triglycerides is also known as the phosphatidic acid pathway, and it is mainly associated with the liver and adipose tissue. All membrane-localized enzymes are coloured dark green in the image. First, dihydroxyacetone phosphate (or glycerone phosphate) from glycolysis is used by the cytosolic enzyme glycerol-3-phosphate dehydrogenase [NAD(+)] to synthesize sn-glycerol 3-phosphate. Second, the mitochondrial outer membrane enzyme glycerol-3-phosphate acyltransferase esterifies an acyl-group to the sn-1 position of sn-glycerol 3-phosphate to form 1-acyl-sn-glycerol 3-phosphate (lysophosphatidic acid or LPA). The next three steps are localized to the endoplasmic reticulum membrane. The enzyme 1-acyl-sn-glycerol-3-phosphate acyltransferase converts LPA into phosphatidic acid (1,2-diacyl-sn-glycerol 3-phosphate) by esterifying an acyl-group to the sn-2 position of the glycerol backbone. Next, magnesium-dependent phosphatidate phosphatase catalyzes the conversion of phosphatidic acid into diacylglycerol. Last, the enzyme diacylglycerol O-acyltransferase synthesizes triacylglycerol from diacylglycerol and a fatty acyl-CoA.

Proteins
Glycerol-3-phosphate dehydrogenase [NAD(+)], cytoplasmic (GPD1, Q5EA88); Dihydroxyacetone phosphate acyltransferase (GNPAT, A4IF87); Lipin 1 (LPIN1, E1BPE8); Diacylglycerol O-acyltransferase 1 (DGAT1, Q8MK44); 1-acyl-sn-glycerol-3-phosphate acyltransferase alpha (AGPAT1, Q95JH2)

Metabolites
Coenzyme A; DG(21:0/12:0/0:0); Dihydroxyacetone phosphate; Glycerol 3-phosphate; Heneicosanoyl-CoA; Hydrogen Ion; Isoheneicosanoyl-CoA; LPA(21:0/0:0); Lauroyl-CoA; NAD; NADH; PA(21:0/12:0); Phosphate; TG(21:0/12:0/i-21:0); Water

Steps
1. NADH + Dihydroxyacetone phosphate + Hydrogen Ion => NAD + Glycerol 3-phosphate; catalysed by Glycerol-3-phosphate dehydrogenase [NAD(+)], cytoplasmic (GPD1)
2. Heneicosanoyl-CoA + Glycerol 3-phosphate => Coenzyme A + LPA(21:0/0:0); catalysed by Dihydroxyacetone phosphate acyltransferase (GNPAT)
3. Transport: LPA(21:0/0:0) [Mitochondrial Outer Membrane] => LPA(21:0/0:0) [Endoplasmic Reticulum Membrane]
4. LPA(21:0/0:0) + Lauroyl-CoA => Coenzyme A + PA(21:0/12:0); catalysed by 1-acyl-sn-glycerol-3-phosphate acyltransferase alpha (AGPAT1)
5. Water + PA(21:0/12:0) => DG(21:0/12:0/0:0) + Phosphate; catalysed by Lipin 1 (LPIN1)
6. DG(21:0/12:0/0:0) + Isoheneicosanoyl-CoA => Coenzyme A + TG(21:0/12:0/i-21:0); catalysed by Diacylglycerol O-acyltransferase 1 (DGAT1)

Linked pathways
Glycolysis via Dihydroxyacetone phosphate

Pathway: De Novo Triacylglycerol Biosynthesis TG(21:0/12:0/i-21:0) (SMP0109451, PW110494)